A KEGG organism pathway
Organism: Ketobacter alkanivorans (Prokaryotes > Bacteria > other Gammaproteobacteria > Ketobacter) (part 6 of 8)
Projected from a reference pathway through KEGG orthologs, so not all of it need apply to this organism.

Further reactions:
  5,10-Methylenetetrahydrofolate <=> 5-Methyltetrahydrofolate. 5-Methyltetrahydrofolate + NAD+ <=> 5,10-Methylenetetrahydrofolate + NADH + H+ (R07168, EC 1.5.1.54). Catalysed by methylenetetrahydrofolate reductase (NADH): metF (Kalk_13045).
  Thiamin monophosphate <=> Thiamine. Thiamin monophosphate + H2O <=> Thiamine + Orthophosphate (R02135, EC 3.1.3.100). Catalysed by ribosome biogenesis GTPase / thiamine phosphate phosphatase: Kalk_14890.
  UDP-N-acetyl-alpha-D-glucosamine <=> UDP-2-acetamido-2,6-dideoxy-beta-L-arabino-hexos-4-ulose. UDP-N-acetyl-alpha-D-glucosamine <=> UDP-2-acetamido-2,6-dideoxy-beta-L-arabino-hexos-4-ulose + H2O (R09697, EC 4.2.1.115). Catalysed by UDP-N-acetylglucosamine 4,6-dehydratase: pseB (Kalk_15475).
  2-trans,6-trans-Farnesal <=> Farnesoic acid. 2-trans,6-trans-Farnesal + NAD+ + H2O <=> Farnesoic acid + NADH + H+ (R08146, EC 1.2.1.3). Catalysed by aldehyde dehydrogenase (NAD+): Kalk_16740.
  L-Threonine <=> 2-Oxobutanoate. L-Threonine <=> 2-Oxobutanoate + Ammonia (R00996, EC 4.3.1.19). Catalysed by threonine dehydratase: ilvA (Kalk_13440).
  Ammonia <=> L-Glutamine. ATP + L-Glutamate + Ammonia <=> ADP + Orthophosphate + L-Glutamine (R00253, EC 6.3.1.2). Catalysed by glutamine synthetase: glnA (Kalk_08305), Kalk_09330, Kalk_13025.
  (2R)-3-Sulfolactate <=> 3-Sulfopyruvate. (2R)-3-Sulfolactate + NAD+ <=> 3-Sulfopyruvate + NADH + H+ (R07136, EC 1.1.1.37). Catalysed by malate dehydrogenase: Kalk_20930.
  Sedoheptulose 7-phosphate <=> D-glycero-beta-D-manno-Heptose 7-phosphate (R05645, EC 5.3.1.28). Catalysed by D-sedoheptulose 7-phosphate isomerase: Kalk_17350.
  L-Tyrosine <=> 3-(4-Hydroxyphenyl)pyruvate. L-Tyrosine + 2-Oxoglutarate <=> 3-(4-Hydroxyphenyl)pyruvate + L-Glutamate (R00734, EC 2.6.1.9). Catalysed by histidinol-phosphate aminotransferase: Kalk_03680, Kalk_17265.
  N-Acylsphingosine <=> Sphingosine. N-Acylsphingosine + H2O <=> Fatty acid + Sphingosine (R01494, EC 3.5.1.23). Catalysed by neutral ceramidase: Kalk_14570.
  L-Serine <=> Pyruvate. L-Serine <=> Pyruvate + Ammonia (R00220, EC 4.3.1.19). Catalysed by threonine dehydratase: ilvA.
  3-Aminopropanal <=> beta-Alanine. 3-Aminopropanal + NAD+ + H2O <=> beta-Alanine + NADH + H+ (R00904, EC 1.2.1.3). Catalysed by aldehyde dehydrogenase (NAD+): Kalk_16740.
  8-Amino-7-(carboxyamino)nonanoate <=> Dethiobiotin. 8-Amino-7-(carboxyamino)nonanoate + ATP <=> Dethiobiotin + ADP + Orthophosphate (R12934, EC 6.3.3.3). Catalysed by dethiobiotin synthetase: bioD.
  CDP-4-dehydro-6-deoxy-D-glucose <=> CDP-4-dehydro-3,6-dideoxy-D-glucose. CDP-4-dehydro-3,6-dideoxy-D-glucose + NAD+ + H2O <=> CDP-4-dehydro-6-deoxy-D-glucose + NADH + H+ (R03391, EC 1.17.1.1). Catalysed by CDP-4-dehydro-6-deoxyglucose reductase, E3: Kalk_09125.
  CDP-4-dehydro-6-deoxy-D-glucose <=> CDP-4-dehydro-3,6-dideoxy-D-glucose. CDP-4-dehydro-3,6-dideoxy-D-glucose + NADP+ + H2O <=> CDP-4-dehydro-6-deoxy-D-glucose + NADPH + H+ (R03392, EC 1.17.1.1). Catalysed by CDP-4-dehydro-6-deoxyglucose reductase, E3: Kalk_09125.
  L-Histidine <=> Hercynine. L-Histidine + 3 S-Adenosyl-L-methionine + H+ <=> Hercynine + 3 S-Adenosyl-L-homocysteine (R01169, EC 2.1.1.44). Catalysed by L-histidine Nalpha-methyltransferase: egtD (Kalk_09500).
  S-Adenosyl-L-homocysteine <=> L-Homocysteine. S-Adenosyl-L-homocysteine + H2O <=> Adenosine + L-Homocysteine (R00192, EC 3.13.2.1). Catalysed by adenosylhomocysteinase: Kalk_13050.
  1D-myo-Inositol 3-phosphate <=> myo-Inositol. 1D-myo-Inositol 3-phosphate + H2O <=> myo-Inositol + Orthophosphate (R01187, EC 3.1.3.25). Catalysed by myo-inositol-1(or 4)-monophosphatase: Kalk_05495.
  L-Arginine <=> Agmatine. L-Arginine <=> Agmatine + CO2 (R00566, EC 4.1.1.19). Catalysed by arginine decarboxylase: Kalk_09335.
  (S)-Malate <=> Pyruvate + CO2. (S)-Malate + NADP+ <=> Pyruvate + CO2 + NADPH + H+ (R00216, EC 1.1.1.40). Catalysed by malate dehydrogenase (oxaloacetate-decarboxylating)(NADP+): Kalk_07270.
  UDP-alpha-D-galactose <=> UDP-glucose. UDP-glucose <=> UDP-alpha-D-galactose (R00291, EC 5.1.3.2). Catalysed by UDP-glucose 4-epimerase: galE (Kalk_00295), Kalk_16890.
  sn-Glycerol 3-phosphate <=> 1-Acyl-sn-glycerol 3-phosphate. sn-Glycerol 3-phosphate + Acyl-CoA <=> 1-Acyl-sn-glycerol 3-phosphate + CoA (R00851, EC 2.3.1.15). Catalysed by glycerol-3-phosphate O-acyltransferase: Kalk_04400.
  1-Acyl-sn-glycerol 3-phosphate <=> Phosphatidate. Phosphatidate + CoA <=> 1-Acyl-sn-glycerol 3-phosphate + Acyl-CoA (R02241, EC 2.3.1.51). Catalysed by 1-acyl-sn-glycerol-3-phosphate acyltransferase: Kalk_11780; TAG lipase / steryl ester hydrolase / phospholipase A2 / LPA acyltransferase: Kalk_12015, Kalk_16465.
  1,2-Diacyl-sn-glycerol <=> Triacylglycerol. Triacylglycerol + CoA <=> 1,2-Diacyl-sn-glycerol + Acyl-CoA (R02251, EC 2.3.1.20). Catalysed by wax synthase / diacylglycerol O-acyltransferase: Kalk_16850, Kalk_17870, Kalk_18125.
  2,5-Dioxopentanoate <=> 2-Oxoglutarate. 2,5-Dioxopentanoate + NADP+ + H2O <=> 2-Oxoglutarate + NADPH + H+ (R00264, EC 1.2.1.3). Catalysed by aldehyde dehydrogenase (NAD+): Kalk_16740.
  (S)-1-Pyrroline-5-carboxylate <=> L-Proline. L-Proline + NAD+ <=> (S)-1-Pyrroline-5-carboxylate + NADH + H+ (R01248, EC 1.5.1.2). Catalysed by pyrroline-5-carboxylate reductase: Kalk_12895.
  Sedoheptulose 7-phosphate <=> D-glycero-alpha-D-manno-Heptose 7-phosphate (R09769, EC 5.3.1.28). Catalysed by D-sedoheptulose 7-phosphate isomerase: Kalk_17350.
  Prephenate <=> Phenylpyruvate. Prephenate <=> Phenylpyruvate + H2O + CO2 (R01373, EC 4.2.1.51). Catalysed by chorismate mutase / prephenate dehydratase: pheA.
  Phenylpyruvate <=> L-Phenylalanine. L-Phenylalanine + 2-Oxoglutarate <=> Phenylpyruvate + L-Glutamate (R00694, EC 2.6.1.9). Catalysed by histidinol-phosphate aminotransferase: Kalk_03680, Kalk_17265.
  Prephenate <=> 3-(4-Hydroxyphenyl)pyruvate. Prephenate + NAD+ <=> 3-(4-Hydroxyphenyl)pyruvate + CO2 + NADH + H+ (R01728, EC 1.3.1.12). Catalysed by cyclohexadieny/prephenate dehydrogenase / 3-phosphoshikimate 1-carboxyvinyltransferase: Kalk_03675.
  L-Glutamate <=> 4-Aminobutanoate. L-Glutamate <=> 4-Aminobutanoate + CO2 (R00261, EC 4.1.1.15). Catalysed by glutamate decarboxylase: Kalk_10620.
  alpha-D-Glucose 6-phosphate <=> D-Glucose 1-phosphate. D-Glucose 1-phosphate <=> alpha-D-Glucose 6-phosphate (R00959, EC 5.4.2.2). Catalysed by phosphomannomutase / phosphoglucomutase: Kalk_10245.
  Siroheme <=> 12,18-Didecarboxysiroheme. Siroheme <=> 12,18-Didecarboxysiroheme + 2 CO2 (R12000, EC 4.1.1.111). Catalysed by siroheme decarboxylase: Kalk_09690, Kalk_09695, Kalk_09700, Kalk_09705.
  L-Arogenate <=> L-Phenylalanine. L-Arogenate <=> L-Phenylalanine + H2O + CO2 (R00691, EC 4.2.1.51). Catalysed by chorismate mutase / prephenate dehydratase: pheA.
  L-Ornithine <=> Putrescine. L-Ornithine <=> Putrescine + CO2 (R00670, EC 4.1.1.17). Catalysed by ornithine decarboxylase: Kalk_13030.
  Hexadecanoic acid <=> Palmitoyl-CoA. ATP + Hexadecanoic acid + CoA <=> AMP + Palmitoyl-CoA + Diphosphate (R01280, EC 6.2.1.3). Catalysed by long-chain-fatty-acid---CoA ligase: Kalk_01805, Kalk_14795, Kalk_15980, Kalk_20570.
  D-Ribose 5-phosphate <=> 5-Phospho-alpha-D-ribose 1-diphosphate. ATP + D-Ribose 5-phosphate <=> AMP + 5-Phospho-alpha-D-ribose 1-diphosphate (R01049, EC 2.7.6.1). Catalysed by ribose-phosphate pyrophosphokinase: Kalk_00880, Kalk_02295, Kalk_17020.
  2-Oxoadipate <=> Glutaryl-CoA. 2-Oxoadipate + CoA + NAD+ <=> Glutaryl-CoA + CO2 + NADH + H+ (R01933, EC 1.2.1.-). Catalysed by dihydrolipoyl dehydrogenase: lpdA; 2-oxoglutarate dehydrogenase E2 component (dihydrolipoamide succinyltransferase): Kalk_01945.
  Malonyl-[acyl-carrier protein] + Hexadecanoyl-[acp] <=> 3-Oxostearoyl-[acp]. Hexadecanoyl-[acp] + Malonyl-[acyl-carrier protein] <=> 3-Oxostearoyl-[acp] + Acyl-carrier protein + CO2 (R07762, EC 2.3.1.179, 2.3.1.41). Catalysed by 3-oxoacyl-[acyl-carrier-protein] synthase I: Kalk_04485, Kalk_15605; 3-oxoacyl-[acyl-carrier-protein] synthase II: fabF.
  3-Oxostearoyl-[acp] <=> (3R)-3-Hydroxyoctadecanoyl-[acyl-carrier protein]. 3-Oxostearoyl-[acp] + NADPH + H+ <=> (3R)-3-Hydroxyoctadecanoyl-[acyl-carrier protein] + NADP+ (R07763, EC 1.1.1.100). Catalysed by 3-oxoacyl-[acyl-carrier protein] reductase: fabG, Kalk_07515, Kalk_07995, Kalk_18545.
  (3R)-3-Hydroxyoctadecanoyl-[acyl-carrier protein] <=> (2E)-Octadecenoyl-[acp]. (3R)-3-Hydroxyoctadecanoyl-[acyl-carrier protein] <=> (2E)-Octadecenoyl-[acp] + H2O (R07764, EC 2.3.1.-, 4.2.1.-). Catalysed by 3-hydroxyacyl-[acyl-carrier-protein] dehydratase: fabZ.
  Retinol <=> Retinal. Retinol + NAD+ <=> Retinal + NADH + H+ (R02124, EC 1.1.1.1). Catalysed by S-(hydroxymethyl)glutathione dehydrogenase / alcohol dehydrogenase: Kalk_17070.
  CoA <=> Acyl-carrier protein. CoA + Apo-[acyl-carrier protein] <=> Adenosine 3',5'-bisphosphate + Acyl-carrier protein (R01625, EC 2.7.8.7). Catalysed by holo-[acyl-carrier protein] synthase: Kalk_04820.
  Pantetheine 4'-phosphate <=> Dephospho-CoA. Dephospho-CoA + H2O <=> Pantetheine 4'-phosphate + AMP (R03036, EC 3.6.1.9). Catalysed by nucleoside triphosphate diphosphatase: Kalk_04790.
  Acetoacetyl-CoA <=> Acetoacetate. ATP + Acetoacetate + CoA <=> AMP + Diphosphate + Acetoacetyl-CoA (R01357, EC 6.2.1.16). Catalysed by acetoacetyl-CoA synthetase: Kalk_02220.
  (S)-3-Hydroxybutanoyl-CoA <=> (R)-3-Hydroxybutanoyl-CoA (R03276, EC 5.1.2.3). Catalysed by 3-hydroxyacyl-CoA dehydrogenase / enoyl-CoA hydratase / 3-hydroxybutyryl-CoA epimerase: Kalk_19160; 3-hydroxyacyl-CoA dehydrogenase / enoyl-CoA hydratase / 3-hydroxybutyryl-CoA epimerase / enoyl-CoA isomerase: Kalk_03895.
  (R)-3-Hydroxybutanoyl-CoA <=> Poly-beta-hydroxybutyrate. n (R)-3-Hydroxybutanoyl-CoA <=> Poly-beta-hydroxybutyrate + n CoA (R04254, EC 2.3.1.304). Catalysed by poly[(R)-3-hydroxyalkanoate] polymerase subunit PhaC: Kalk_04665, Kalk_10015.
  Crotonoyl-CoA <=> Butanoyl-CoA. Butanoyl-CoA + NAD+ <=> Crotonoyl-CoA + NADH + H+ (R01171, EC 1.3.1.44). Catalysed by enoyl-[acyl-carrier protein] reductase / trans-2-enoyl-CoA reductase (NAD+): Kalk_07110.
  Propanoyl-CoA <=> 2-Methylacetoacetyl-CoA. Propanoyl-CoA + Acetyl-CoA <=> CoA + 2-Methylacetoacetyl-CoA (R00927, EC 2.3.1.16). Catalysed by acetyl-CoA acyltransferase: Kalk_03395, Kalk_07750, Kalk_07780, Kalk_03890.
  Propanoyl-CoA <=> Enzyme N6-(S-propyldihydrolipoyl)lysine. Propanoyl-CoA + Enzyme N6-(dihydrolipoyl)lysine <=> CoA + Enzyme N6-(S-propyldihydrolipoyl)lysine (R10998, EC 2.3.1.168). Catalysed by 2-oxoisovalerate dehydrogenase E2 component (dihydrolipoyl transacylase): Kalk_04730.
  L-Glutamate <=> L-Glutamine. L-Glutamine + H2O <=> L-Glutamate + Ammonia (R00256, EC 6.3.5.5). Catalysed by carbamoyl-phosphate synthase large subunit: carB; carbamoyl-phosphate synthase small subunit: Kalk_06905.
  L-Glutamate <=> D-Glutamate (R00260, EC 5.1.1.3). Catalysed by glutamate racemase: Kalk_18515.
  2-Oxoglutarate <=> L-Glutamate. 2 L-Glutamate + NADP+ <=> L-Glutamine + 2-Oxoglutarate + NADPH + H+ (R00114, EC 1.4.1.13). Catalysed by glutamate synthase (NADPH) large chain: Kalk_15675; glutamate synthase (NADPH) small chain: Kalk_15680.
  L-Glutamate <=> (S)-1-Pyrroline-5-carboxylate. (S)-1-Pyrroline-5-carboxylate + NAD+ + 2 H2O <=> L-Glutamate + NADH + H+ (R00707, EC 1.2.1.88). Catalysed by RHH-type transcriptional regulator, proline utilization regulon repressor / proline dehydrogenase / delta 1-pyrroline-5-carboxylate dehydrogenase: Kalk_13805.
  2-Oxoglutarate <=> L-Glutamate. L-Glutamate + NAD+ + H2O <=> 2-Oxoglutarate + Ammonia + NADH + H+ (R00243, EC 1.4.1.2). Catalysed by glutamate dehydrogenase: Kalk_03210.
  L-erythro-4-Hydroxyglutamate <=> L-1-Pyrroline-3-hydroxy-5-carboxylate. L-1-Pyrroline-3-hydroxy-5-carboxylate + NAD+ + 2 H2O <=> L-erythro-4-Hydroxyglutamate + NADH + H+ (R04444, EC 1.2.1.88). Catalysed by RHH-type transcriptional regulator, proline utilization regulon repressor / proline dehydrogenase / delta 1-pyrroline-5-carboxylate dehydrogenase: Kalk_13805.
  L-erythro-4-Hydroxyglutamate <=> L-1-Pyrroline-3-hydroxy-5-carboxylate. L-1-Pyrroline-3-hydroxy-5-carboxylate + NADP+ + 2 H2O <=> L-erythro-4-Hydroxyglutamate + NADPH + H+ (R04445, EC 1.2.1.88). Catalysed by RHH-type transcriptional regulator, proline utilization regulon repressor / proline dehydrogenase / delta 1-pyrroline-5-carboxylate dehydrogenase: Kalk_13805.
  L-erythro-4-Hydroxyglutamate <=> L-4-Hydroxyglutamate semialdehyde. L-erythro-4-Hydroxyglutamate + NADH + H+ <=> L-4-Hydroxyglutamate semialdehyde + NAD+ + H2O (R05051, EC 1.2.1.88). Catalysed by RHH-type transcriptional regulator, proline utilization regulon repressor / proline dehydrogenase / delta 1-pyrroline-5-carboxylate dehydrogenase: Kalk_13805.
  Ammonia <=> Hydroxylamine. Ammonia + NAD+ + H2O <=> Hydroxylamine + NADH + H+ (R00143, EC 1.7.99.1). Catalysed by nitrite reductase (NO-forming) / hydroxylamine reductase: Kalk_09675.
  Acetate <=> Acetyl adenylate. ATP + Acetate <=> Diphosphate + Acetyl adenylate (R00316, EC 6.2.1.1). Catalysed by acetyl-CoA synthetase: acs.
  Acetyl adenylate <=> Acetyl-CoA. Acetyl adenylate + CoA <=> AMP + Acetyl-CoA (R00236, EC 6.2.1.1). Catalysed by acetyl-CoA synthetase: acs.
  Acetaldehyde <=> Acetate. Acetaldehyde + NAD+ + H2O <=> Acetate + NADH + H+ (R00710, EC 1.2.1.3). Catalysed by aldehyde dehydrogenase (NAD+): Kalk_16740.
  Pyruvate <=> (R)-Lactate. (R)-Lactate + 2 Ferricytochrome c <=> Pyruvate + 2 Ferrocytochrome c + 2 H+ (R00197, EC 1.1.2.4). Catalysed by D-lactate dehydrogenase (cytochrome): Kalk_07920.
  Acetyl phosphate <=> Acetate. Acetyl phosphate + H2O <=> Acetate + Orthophosphate (R00317, EC 3.6.1.7). Catalysed by acylphosphatase: Kalk_19175.
  D-Alanine <=> D-Alanyl-D-alanine. ATP + 2 D-Alanine <=> ADP + Orthophosphate + D-Alanyl-D-alanine (R01150, EC 6.3.2.4). Catalysed by D-alanine-D-alanine ligase: Kalk_17430.
  L-Cysteine + [Enzyme]-cysteine <=> [Enzyme]-S-sulfanylcysteine. [Enzyme]-cysteine + L-Cysteine <=> [Enzyme]-S-sulfanylcysteine + L-Alanine (R07460, EC 2.8.1.7). Catalysed by cysteine desulfurase: Kalk_05475.
  3-Sulfino-L-alanine <=> Hypotaurine. 3-Sulfino-L-alanine <=> Hypotaurine + CO2 (R02466, EC 4.1.1.15). Catalysed by glutamate decarboxylase: Kalk_10620.
  Taurine <=> L-Cysteate. L-Cysteate <=> Taurine + CO2 (R01682, EC 4.1.1.15). Catalysed by glutamate decarboxylase: Kalk_10620.
  Methylglyoxal <=> Hydroxyacetone. Methylglyoxal + NADPH + H+ <=> Hydroxyacetone + NADP+ (R02528, EC 1.1.1.-). Catalysed by NADP-dependent alcohol dehydrogenase: Kalk_07965.
  Phosphoenolpyruvate <=> Pyruvate. Nucleoside triphosphate + Pyruvate <=> NDP + Phosphoenolpyruvate (R02320, EC 2.7.1.40). Catalysed by pyruvate kinase: pyk, Kalk_08910.
  Oxaloacetate <=> L-Aspartate. L-Aspartate + H2O + Oxygen <=> Oxaloacetate + Ammonia + Hydrogen peroxide (R00357, EC 1.4.3.16). Catalysed by L-aspartate oxidase: Kalk_04880.
  Oxaloacetate <=> Pyruvate. Oxaloacetate + 2 Sodium cation <=> Pyruvate + CO2 + 2 Sodium cation (R12212, EC 7.2.4.2). Catalysed by oxaloacetate decarboxylase (Na+ extruding) subunit alpha: oadA (Kalk_04240); oxaloacetate decarboxylase (Na+ extruding) subunit gamma: Kalk_04245; carboxybiotin decarboxylase: Kalk_04235.
  2-Oxoglutarate <=> Succinyl-CoA. 2-Oxoglutarate + CoA + NAD+ <=> Succinyl-CoA + CO2 + NADH + H+ (R08549, EC 1.2.1.105). Catalysed by 2-oxoglutarate dehydrogenase E1 component: Kalk_01950; dihydrolipoyl dehydrogenase: lpdA; 2-oxoglutarate dehydrogenase E2 component (dihydrolipoamide succinyltransferase): Kalk_01945.
  Lanosterol <=> 4,4-Dimethyl-5alpha-cholesta-8,14,24-trien-3beta-ol. Lanosterol + 6 Reduced ferredoxin + 6 H+ + 3 Oxygen <=> 4,4-Dimethyl-5alpha-cholesta-8,14,24-trien-3beta-ol + Formate + 6 Oxidized ferredoxin + 4 H2O (R12323, EC 1.14.15.36). Catalysed by sterol 14alpha-demethylase: Kalk_07360.
  5'-Methylthioadenosine <=> 5'-S-Methyl-5'-thioinosine. 5'-Methylthioadenosine + H2O <=> 5'-S-Methyl-5'-thioinosine + Ammonia (R09660, EC 3.5.4.31). Catalysed by 5-methylthioadenosine/S-adenosylhomocysteine deaminase: Kalk_03705.
  5'-S-Methyl-5'-thioinosine <=> S-Methyl-5-thio-D-ribose 1-phosphate. 5'-S-Methyl-5'-thioinosine + Orthophosphate <=> Hypoxanthine + S-Methyl-5-thio-D-ribose 1-phosphate (R09668, EC 2.4.2.44). Catalysed by 5'-methylthioinosine phosphorylase: mtnP (Kalk_02995).
  2-Methylpropanoyl-CoA <=> 2-Methylprop-2-enoyl-CoA. 2-Methylpropanoyl-CoA + Acceptor <=> 2-Methylprop-2-enoyl-CoA + Reduced acceptor (R02661, EC 1.3.8.5, 1.3.8.7). Catalysed by acyl-CoA dehydrogenase: Kalk_00710, Kalk_05365, Kalk_07085, Kalk_08090, Kalk_09460, Kalk_18595, Kalk_20485, Kalk_20970; short-chain 2-methylacyl-CoA dehydrogenase: Kalk_08120.
  2-Methylprop-2-enoyl-CoA <=> (S)-3-Hydroxyisobutyryl-CoA. 2-Methylprop-2-enoyl-CoA + H2O <=> (S)-3-Hydroxyisobutyryl-CoA (R04224, EC 4.2.1.17). Catalysed by 3-hydroxyacyl-CoA dehydrogenase / enoyl-CoA hydratase / 3-hydroxybutyryl-CoA epimerase: Kalk_19160; 3-hydroxyacyl-CoA dehydrogenase / enoyl-CoA hydratase / 3-hydroxybutyryl-CoA epimerase / enoyl-CoA isomerase: Kalk_03895.
  (S)-3-Hydroxyisobutyrate <=> (S)-Methylmalonate semialdehyde. (S)-3-Hydroxyisobutyrate + NAD+ <=> (S)-Methylmalonate semialdehyde + NADH + H+ (R05066, EC 1.1.1.31). Catalysed by 3-hydroxyisobutyrate dehydrogenase: mmsB (Kalk_04935).
  (S)-Methylmalonate semialdehyde <=> Propanoyl-CoA. (S)-Methylmalonate semialdehyde + CoA + NAD+ <=> Propanoyl-CoA + CO2 + NADH + H+ (R00935, EC 1.2.1.27). Catalysed by malonate-semialdehyde dehydrogenase (acetylating) / methylmalonate-semialdehyde dehydrogenase: mmsA.
  (S)-Methylmalonate semialdehyde <=> Methylmalonate. (S)-Methylmalonate semialdehyde + NAD+ + H2O <=> Methylmalonate + NADH + H+ (R03869, EC 1.2.1.3). Catalysed by aldehyde dehydrogenase (NAD+): Kalk_16740.
  2-Methylpropanoyl-CoA <=> [Dihydrolipoyllysine-residue (2-methylpropanoyl)transferase] S-(2-methylpropanoyl)dihydrolipoyllysine. 2-Methylpropanoyl-CoA + Enzyme N6-(dihydrolipoyl)lysine <=> CoA + [Dihydrolipoyllysine-residue (2-methylpropanoyl)transferase] S-(2-methylpropanoyl)dihydrolipoyllysine (R02662, EC 2.3.1.168). Catalysed by 2-oxoisovalerate dehydrogenase E2 component (dihydrolipoyl transacylase): Kalk_04730.
  (9Z,12Z,15Z)-Octadecatrienoic acid <=> Phosphatidylcholine. Phosphatidylcholine + H2O <=> 1-Acyl-sn-glycero-3-phosphocholine + (9Z,12Z,15Z)-Octadecatrienoic acid (R07859, EC 3.1.1.4). Catalysed by phospholipase A1/A2: Kalk_09210; TAG lipase / steryl ester hydrolase / phospholipase A2 / LPA acyltransferase: Kalk_12015, Kalk_16465.
  (9Z,12Z,15Z)-Octadecatrienoic acid <=> Phosphatidylcholine. Phosphatidylcholine + H2O <=> 2-Acyl-sn-glycero-3-phosphocholine + (9Z,12Z,15Z)-Octadecatrienoic acid (R07860, EC 3.1.1.32). Catalysed by phospholipase A1/A2: Kalk_09210.
  2-Phenylacetamide <=> Phenylacetic acid. 2-Phenylacetamide + H2O <=> Phenylacetic acid + Ammonia (R02540, EC 3.5.1.4). Catalysed by amidase: Kalk_00160, Kalk_02600, Kalk_16725.
  L-Phenylalanine <=> 2-Phenylacetamide. L-Phenylalanine + Oxygen <=> 2-Phenylacetamide + CO2 (R00698, EC 1.11.1.21). Catalysed by catalase-peroxidase: katG (Kalk_11510).
  (S)-4-Hydroxymandelate <=> 4-Hydroxyphenylglyoxylate. (S)-4-Hydroxymandelate + Oxygen <=> 4-Hydroxyphenylglyoxylate + Hydrogen peroxide (R06633, EC 1.1.3.46). Catalysed by 4-hydroxymandelate oxidase: Kalk_08620.
  4-Coumaryl alcohol <=> p-Hydroxyphenyl lignin (R04007, EC 1.11.1.21). Catalysed by catalase-peroxidase: katG.
  Coniferyl alcohol <=> Guaiacyl lignin (R02596, EC 1.11.1.21). Catalysed by catalase-peroxidase: katG.
  Sinapyl alcohol <=> Syringyl lignin (R03919, EC 1.11.1.21). Catalysed by catalase-peroxidase: katG.
  Itaconate <=> Itaconyl-CoA. ATP + Itaconate + CoA <=> ADP + Orthophosphate + Itaconyl-CoA (R02404, EC 6.2.1.5). Catalysed by succinyl-CoA synthetase alpha subunit: Kalk_01930; succinyl-CoA synthetase beta subunit: Kalk_01935.
  D-Fructose 6-phosphate <=> D-Fructose 1,6-bisphosphate. Diphosphate + D-Fructose 6-phosphate <=> Orthophosphate + D-Fructose 1,6-bisphosphate (R00764, EC 2.7.1.90). Catalysed by ATP-dependent phosphofructokinase / diphosphate-dependent phosphofructokinase: Kalk_15985.
  GTP <=> GMP. GTP + H2O <=> GMP + Diphosphate (R00426, EC 3.6.1.9). Catalysed by nucleoside triphosphate diphosphatase: Kalk_04790.
  GTP <=> Guanosine 3'-diphosphate 5'-triphosphate. ATP + GTP <=> AMP + Guanosine 3'-diphosphate 5'-triphosphate (R00429, EC 2.7.6.5). Catalysed by GTP pyrophosphokinase: Kalk_04795; GTP diphosphokinase / guanosine-3',5'-bis(diphosphate) 3'-diphosphatase: Kalk_10325.
  Guanosine 3'-diphosphate 5'-triphosphate <=> Guanosine 3',5'-bis(diphosphate). Guanosine 3'-diphosphate 5'-triphosphate + H2O <=> Guanosine 3',5'-bis(diphosphate) + Orthophosphate (R03409, EC 3.6.1.11, 3.6.1.40). Catalysed by exopolyphosphatase / guanosine-5'-triphosphate,3'-diphosphate pyrophosphatase: ppx (Kalk_09110).
  Guanosine 3',5'-bis(diphosphate) <=> GDP. Guanosine 3',5'-bis(diphosphate) + H2O <=> GDP + Diphosphate (R00336, EC 3.1.7.2). Catalysed by GTP diphosphokinase / guanosine-3',5'-bis(diphosphate) 3'-diphosphatase: Kalk_10325.
  GDP <=> GTP. GTP + Pyruvate <=> GDP + Phosphoenolpyruvate (R00430, EC 2.7.1.40). Catalysed by pyruvate kinase: pyk, Kalk_08910.
  GTP <=> 3',5'-Cyclic GMP. GTP <=> 3',5'-Cyclic GMP + Diphosphate (R00434, EC 4.6.1.1). Catalysed by adenylate cyclase: Kalk_01250, Kalk_02485, Kalk_02665, Kalk_05015; adenylate cyclase, class 1: Kalk_09215.
  Guanine <=> GMP. GMP + Diphosphate <=> Guanine + 5-Phospho-alpha-D-ribose 1-diphosphate (R01229, EC 2.4.2.8). Catalysed by hypoxanthine phosphoribosyltransferase: Kalk_03000.
  Xanthine <=> Xanthosine 5'-phosphate. Xanthosine 5'-phosphate + Diphosphate <=> Xanthine + 5-Phospho-alpha-D-ribose 1-diphosphate (R02142, EC 2.4.2.8). Catalysed by hypoxanthine phosphoribosyltransferase: Kalk_03000.
  Xanthosine 5'-phosphate <=> Xanthosine. Xanthosine 5'-phosphate + H2O <=> Xanthosine + Orthophosphate (R02719, EC 3.1.3.5). Catalysed by 5'-nucleotidase: Kalk_01310.
  Xanthosine <=> Xanthine. Xanthosine + Orthophosphate <=> Xanthine + alpha-D-Ribose 1-phosphate (R02297, EC 2.4.2.1). Catalysed by purine/pyrimidine-nucleoside phosphorylase: Kalk_17995.
  dGTP <=> dGMP. dGTP + H2O <=> dGMP + Diphosphate (R01855, EC 3.6.1.-). Catalysed by XTP/dITP diphosphohydrolase: Kalk_12845.
  Deoxyguanosine <=> dGMP. dGMP + H2O <=> Deoxyguanosine + Orthophosphate (R01968, EC 3.1.3.5, 3.1.3.89). Catalysed by 5'-nucleotidase: Kalk_01310; 5'-deoxynucleotidase: Kalk_02560.
  Dihydrofolate <=> Folate. Dihydrofolate + NAD+ <=> Folate + NADH + H+ (R02235, EC 1.5.1.3). Catalysed by dihydrofolate reductase: Kalk_13660.
  Folate <=> Tetrahydrofolate. Tetrahydrofolate + 2 NAD+ <=> Folate + 2 NADH + 2 H+ (R00937, EC 1.5.1.3). Catalysed by dihydrofolate reductase: Kalk_13660.
  Tetrahydrofolate <=> 10-Formyltetrahydrofolate. 10-Formyltetrahydrofolate + H2O <=> Formate + Tetrahydrofolate (R00944, EC 3.5.1.10). Catalysed by formyltetrahydrofolate deformylase: purU (Kalk_15965).
  Folinic acid <=> 5,10-Methenyltetrahydrofolate. ATP + Folinic acid + H+ <=> ADP + Orthophosphate + 5,10-Methenyltetrahydrofolate (R02301, EC 6.3.3.2). Catalysed by 5-formyltetrahydrofolate cyclo-ligase: Kalk_13450.
  Tetrahydrofolate <=> 10-Formyltetrahydrofolate. L-Methionyl-tRNA + 10-Formyltetrahydrofolate <=> Tetrahydrofolate + N-Formylmethionyl-tRNA (R03940, EC 2.1.2.9). Catalysed by methionyl-tRNA formyltransferase: Kalk_11415.
  Tetrahydrofolate <=> 5,10-Methenyltetrahydrofolate. 5'-Phosphoribosylglycinamide + 5,10-Methenyltetrahydrofolate + H2O <=> 5'-Phosphoribosyl-N-formylglycinamide + Tetrahydrofolate (R04326, EC 2.1.2.2). Catalysed by phosphoribosylglycinamide formyltransferase 1: Kalk_19685.
  Folate <=> Tetrahydrofolate. Tetrahydrofolate + 2 NADP+ <=> Folate + 2 NADPH + 2 H+ (R00940, EC 1.5.1.3). Catalysed by dihydrofolate reductase: Kalk_13660.
  Dihydrofolate <=> Folate. Dihydrofolate + NADP+ <=> Folate + NADPH + H+ (R02236, EC 1.5.1.3). Catalysed by dihydrofolate reductase: Kalk_13660.
  Thiosulfate <=> Sulfite. Thiosulfate + Cyanide ion <=> Sulfite + Thiocyanate (R01931, EC 2.8.1.1). Catalysed by thiosulfate sulfurtransferase: Kalk_19115.
  P1,P4-Bis(5'-adenosyl)tetraphosphate <=> ADP. P1,P4-Bis(5'-adenosyl)tetraphosphate + H2O <=> 2 ADP (R00125, EC 3.6.1.41). Catalysed by bis(5'-nucleosyl)-tetraphosphatase (symmetrical): Kalk_15740.
  AMP <=> Adenine. AMP + H2O <=> Adenine + D-Ribose 5-phosphate (R00182, EC 3.2.2.4). Catalysed by pyrimidine/purine-5'-nucleotide nucleosidase: Kalk_00130.
  Adenosine <=> Adenine. Adenosine + Orthophosphate <=> Adenine + alpha-D-Ribose 1-phosphate (R01561, EC 2.4.2.1). Catalysed by purine-nucleoside/S-methyl-5'-thioadenosine phosphorylase / adenosine deaminase: Kalk_05695; purine/pyrimidine-nucleoside phosphorylase: Kalk_17995.
  ATP <=> AMP. ATP + H2O <=> AMP + Diphosphate (R00087, EC 3.6.1.9). Catalysed by nucleoside triphosphate diphosphatase: Kalk_04790.
  ATP <=> 3',5'-Cyclic AMP. ATP <=> 3',5'-Cyclic AMP + Diphosphate (R00089, EC 4.6.1.1). Catalysed by adenylate cyclase: Kalk_01250, Kalk_02485, Kalk_02665, Kalk_05015; adenylate cyclase, class 1: Kalk_09215.
  3',5'-Cyclic AMP <=> AMP. 3',5'-Cyclic AMP + H2O <=> AMP (R00191, EC 3.1.4.53). Catalysed by 3',5'-cyclic-AMP phosphodiesterase: Kalk_13955.
  dATP <=> dADP. dATP + Pyruvate <=> dADP + Phosphoenolpyruvate (R01138, EC 2.7.1.40). Catalysed by pyruvate kinase: pyk, Kalk_08910.
  dADP <=> dAMP. ATP + dAMP <=> ADP + dADP (R01547, EC 2.7.4.3). Catalysed by adenylate kinase: Kalk_04450.
  dAMP <=> Deoxyadenosine. dAMP + H2O <=> Deoxyadenosine + Orthophosphate (R02088, EC 3.1.3.5, 3.1.3.89). Catalysed by 5'-nucleotidase: Kalk_01310; 5'-deoxynucleotidase: Kalk_02560.
  Methanethiol <=> Dimethyl sulfide. S-Adenosyl-L-methionine + Methanethiol <=> S-Adenosyl-L-homocysteine + Dimethyl sulfide (R11546, EC 2.1.1.334). Catalysed by methanethiol S-methyltransferase: Kalk_00940, Kalk_16030.
  Cob(I)yrinate a,c diamide <=> Adenosyl cobyrinate a,c diamide. Cob(I)yrinate a,c diamide + ATP <=> Adenosyl cobyrinate a,c diamide + Triphosphate (R05220, EC 2.5.1.17). Catalysed by cob(I)alamin adenosyltransferase: Kalk_17595; cob(I)alamin adenosyltransferase: cobO.
  IMP <=> Hypoxanthine. IMP + Diphosphate <=> Hypoxanthine + 5-Phospho-alpha-D-ribose 1-diphosphate (R01132, EC 2.4.2.8). Catalysed by hypoxanthine phosphoribosyltransferase: Kalk_03000.
  Dimethylallyl diphosphate <=> tRNA containing 6-isopentenyladenosine. Dimethylallyl diphosphate + tRNA adenine <=> Diphosphate + tRNA containing 6-isopentenyladenosine (R01122, EC 2.5.1.75). Catalysed by tRNA dimethylallyltransferase: Kalk_14925.
  3-Methyl-2-oxobutanoic acid <=> L-Valine. L-Valine + Pyruvate <=> 3-Methyl-2-oxobutanoic acid + L-Alanine (R01215, EC 2.6.1.66). Catalysed by alanine-synthesizing transaminase: Kalk_02655.
  3-Methyl-2-oxobutanoic acid <=> L-Valine. L-Valine + H2O + NAD+ <=> 3-Methyl-2-oxobutanoic acid + Ammonia + NADH + H+ (R01434, EC 1.4.1.9). Catalysed by leucine dehydrogenase: Kalk_04715.
  3-Methyl-2-oxobutanoic acid <=> [Dihydrolipoyllysine-residue (2-methylpropanoyl)transferase] S-(2-methylpropanoyl)dihydrolipoyllysine. 3-Methyl-2-oxobutanoic acid + Enzyme N6-(lipoyl)lysine <=> [Dihydrolipoyllysine-residue (2-methylpropanoyl)transferase] S-(2-methylpropanoyl)dihydrolipoyllysine + CO2 (R01701, EC 1.2.4.4). Catalysed by 2-oxoisovalerate dehydrogenase E1 component subunit alpha: pdhA; 2-oxoisovalerate dehydrogenase E1 component subunit beta: Kalk_04725.
  2-Oxobutanoate <=> 2-(alpha-Hydroxypropyl)thiamine diphosphate. 2-Oxobutanoate + Thiamin diphosphate <=> 2-(alpha-Hydroxypropyl)thiamine diphosphate + CO2 (R10996, EC 1.2.4.4). Catalysed by 2-oxoisovalerate dehydrogenase E1 component subunit alpha: pdhA; 2-oxoisovalerate dehydrogenase E1 component subunit beta: Kalk_04725.

Name of this pathway: Metabolic pathways - Ketobacter alkanivorans
KEGG pathway kak01100
